AGORA2 Enterococcus faecalis Ned10: Purine catabolism
Organism: Enterococcus faecalis Ned10
11 reactions and 11 genes.

1. 5aizc decarboxylase, EC 4.1.1.21
   5-amino-1-(5-phospho-D-ribosyl)imidazole-4-carboxylate + H+ → 5-amino-1-(5-phospho-D-ribosyl)imidazole + CO2  (cytosol)
   Genes: (UM7_RS12500 and (UM7_RS12495 or UM7_RS14395)) or (UM7_RS12495 or UM7_RS14395) or UM7_RS12500

2. Adenosine Deaminase, EC 3.5.4.4
   Adenosine + H2O + H+ → Inosine + Ammonium  (cytosol)
   Genes: UM7_RS04640

3. Purine-Nucleoside Phosphorylase (Inosine), EC 2.4.2.1, 2.4.2.15
   Inosine + phosphate ⇌ Hypoxanthine + alpha-D-Ribose 1-phosphate  (cytosol)
   Genes: UM7_RS04700 or UM7_RS04705

4. Purine-Nucleoside Phosphorylase (Deoxyinosine), EC 2.4.2.1, 2.4.2.4
   Deoxyinosine + phosphate ⇌ 2-Deoxy-D-ribose 1-phosphate + Hypoxanthine  (cytosol)
   Genes: UM7_RS04705 or UM7_RS04700

5. Purine-Nucleoside Phosphorylase (Deoxyadenosine), EC 2.4.2.1
   2-deoxyadenosine + phosphate ⇌ 2-Deoxy-D-ribose 1-phosphate + Adenine  (cytosol)
   Genes: UM7_RS04705 or UM7_RS04700

6. Purine-Nucleoside Phosphorylase (Deoxyguanosine), EC 2.4.2.1, 2.4.2.4
   Deoxyguanosine + phosphate ⇌ 2-Deoxy-D-ribose 1-phosphate + Guanine  (cytosol)
   Genes: UM7_RS04700 or UM7_RS04705

7. Purine-Nucleoside Phosphorylase (Guanosine), EC 2.4.2.1, 2.4.2.15
   Guanosine + phosphate ⇌ Guanine + alpha-D-Ribose 1-phosphate  (cytosol)
   Genes: UM7_RS04700 or UM7_RS04705

8. allantoinase, EC 3.5.2.5
   Allantoin + H2O → allantoate + H+  (cytosol)
   Genes: UM7_RS17890

9. 5-Nucleotidase (IMP), EC 3.1.3.5, 3.1.3.99
   H2O + IMP → Inosine + phosphate  (cytosol)
   Genes: UM7_RS04240

10. xanthine phosphoribosyltransferase, EC 2.4.2.22, 2.4.2.8
   5-Phospho-alpha-D-ribose 1-diphosphate + Xanthine → Diphosphate + Xanthosine 5-phosphate  (cytosol)
   Genes: UM7_RS05060 or UM7_RS14410

11. Xanthine:NAD+ Oxidoreductase, EC 1.17.1.4
   H2O + NAD+ + Xanthine → H+ + NADH + Urate  (cytosol)
   Genes: unknown gene and UM7_RS15365 and UM7_RS15365